One subsystem of AGORA2 Escherichia coli EPEC C342 62, a genome-scale metabolic model of Escherichia coli EPEC C342 62, version 2.01: 29 reactions and 46 genes.

- 2-Dehydro-3-deoxy-L-pentonate <=> glycolaldehyde + Pyruvate in the cytosol. 2-dehydro-3-deoxy-D-pentonate aldolase, encoded by WP_001198699.1.
- 2-Dehydro-3-deoxy-D-fuconate <=> (R)-lactaldehyde + Pyruvate in the cytosol. 2-Dehydro-3-deoxy-D-fuconate glycolaldehyde, encoded by WP_001198699.1.
- H+ + (R)-lactaldehyde + NADH <=> (R)-propane-1,2-diol + NAD+ in the cytosol. lacaldehyde reductase (R-propane-1,2-diol forming) (EC 1.1.1.77), encoded by BE74_RS07800 or WP_000013588.1. MetaNetX MNXR30684.
- D-ribulose 5-phosphate(2-) <=> D-Arabinose 5-phosphate in the cytosol. arabinose-5-phosphate isomerase (EC 5.3.1.13), encoded by BE74_RS05545 or BE74_RS07480. MetaNetX MNXR300.
- D-Arabinose + ATP <=> ADP + D-Arabinose 5-phosphate + H+ in the cytosol. ATP:D-arabinose 5-phosphotransferase, encoded by BE74_RS03180. MetaNetX MNXR8073.
- D-Altronate => 2-Dehydro-3-deoxy-D-gluconate + H2O in the cytosol. altronate hydrolase (EC 4.2.1.7), encoded by BE74_RS06075 or WP_001199377.1. MetaNetX MNXR686.
- 2-Dehydro-3-deoxy-D-gluconate + ATP => 2-Dehydro-3-deoxy-D-gluconate 6-phosphate + ADP + H+ in the cytosol. 2-dehydro-3-deoxygluconokinase (EC 2.7.1.178, 2.7.1.45), encoded by BE74_RS04010.
- 2-Dehydro-3-deoxy-D-gluconate + NAD+ <=> 2,5-Diketo-3-deoxy-D-gluconate + H+ + NADH in the cytosol. 2-deoxy-D-gluconate 3-dehydrogenase, encoded by WP_000603508.1 or BE74_RS07485.
- L-arabinose <=> L-Ribulose in the cytosol. L-arabinose isomerase (EC 5.3.1.4), encoded by (WP_000151734.1 or BE74_RS22365) or (BE74_RS12020 or BE74_RS14165 or WP_001170701.1). MetaNetX MNXR5440.
- 2-Deoxy-D-gluconate + NAD+ <=> 3-Dehydro-2-deoxy-D-gluconate + H+ + NADH in the cytosol. 2-deoxy-D-gluconate 3-dehydrogenase, encoded by BE74_RS07485 or WP_000603508.1.
- D-ribose <=> D-ribulose in the cytosol. D ribose aldose ketose isomerase, encoded by BE74_RS15950. MetaNetX MNXR71594.
- L-Galactono-1,4-lactone + O2 <=> L-ascorbate + Hydrogen peroxide + H+ in the cytosol. L-Galactono-1,4-lactone:oxygen 3-oxidoreductase, encoded by WP_000853969.1.
- gamma-D-Galactonolactone + H2O <=> D-Galactonate + H+ in the cytosol. D-Galactono-1,4-lactone hydroxyacylhydrolase, encoded by WP_000635545.1.
- ATP + D-Galacturonate <=> ADP + D-Galacturonate 1-phosphate in the cytosol. ATP:D-galacturonate 1-phosphotransferase, encoded by WP_001295424.1.
- D-glucuronate <=> D-Fructuronate in the cytosol. glucuronate isomerase (D-glucuronate) (EC 5.3.1.12), encoded by WP_000187455.1 or BE74_RS06070. MetaNetX MNXR2849.
- D-Mannonate + NAD+ <=> D-Fructuronate + H+ + NADH in the cytosol. Mannonate oxidoreductase (EC 1.1.1.57), encoded by (WP_000848199.1 or BE74_RS22980) or WP_000208194.1. MetaNetX MNXR3421.
- D-Galacturonate <=> D-Tagaturonate in the cytosol. glucuronate isomerase (D-galacturonate) (EC 5.3.1.12), encoded by WP_000187455.1 or BE74_RS06070. MetaNetX MNXR84894.
- D-Altronate + NAD+ <=> H+ + NADH + D-Tagaturonate in the cytosol. tagaturonate reductase (EC 1.1.1.58), encoded by WP_000854633.1 or BE74_RS14445. MetaNetX MNXR4977.
- 3-keto-L-gulonate-6-phosphate + H+ => CO2 + L-Xylulose 5-phosphate in the cytosol. 3-keto-L-gulonate 6-phosphate decarboxylase (EC 4.1.1.85), encoded by BE74_RS00525. MetaNetX MNXR3177.
- L-Ribulose 5-phosphate <=> L-Xylulose 5-phosphate in the cytosol. L-ribulose-5-phosphate 3-epimerase (EC 5.1.3.22, 5.-.-.-), encoded by 766166.3.4263_38.peg or 766166.3.5155_37.peg. MetaNetX MNXR5347.
- D-Mannonate => 2-Dehydro-3-deoxy-D-gluconate + H2O in the cytosol. D-mannonate hydrolyase (EC 4.2.1.8), encoded by WP_000438582.1 or BE74_RS22985. MetaNetX MNXR3617.
- ATP + D-ribulose 5-phosphate(2-) <=> ADP + H+ + D-Ribulose 1,5-bisphosphate in the cytosol. ATP:D-ribulose-5-phosphate 1-phosphotransferase (EC 2.7.1.19), encoded by WP_001274680.1 or BE74_RS22725. MetaNetX MNXR8268.
- L-Ribulose 5-phosphate <=> D-xylulose 5-phosphate(2-) in the cytosol. L-ribulose-phosphate 4-epimerase (EC 5.1.3.4), encoded by WP_000888642.1 or BE74_RS22370. MetaNetX MNXR4588.
- ATP + L-xylulose <=> ADP + H+ + L-Xylulose 1-phosphate in the cytosol. Rhamnulokinase (EC 2.7.1.5), encoded by WP_000144076.1 or BE74_RS02115. MetaNetX MNXR73818.
- UDPglucose <=> H2O + UDP-4-dehydro-6-deoxy-D-glucose in the cytosol. UDP-glucose 4,6-hydro-lyase (UDP-4-dehydro-6-deoxy-D-glucose-forming), encoded by BE74_RS22985 or WP_000438582.1.
- H2O + 2 NAD+ + UDPglucose <=> 3 H+ + 2 NADH + UDP-D-glucuronate in the cytosol. UDPglucoseNAD+ oxidoreductase (EC 1.1.1.22), encoded by BE74_RS12105 or WP_000704881.1. MetaNetX MNXR70030.
- aldehydo-D-xylose <=> D-xylulose in the cytosol. xylose isomerase (EC 5.3.1.5), encoded by (BE74_RS03790 or WP_001149592.1) or (WP_000790009.1 or BE74_RS01440). MetaNetX MNXR93714.
- 3-dehydro-L-gulonate + NADP+ <=> (4R,5S)-4,5,6-trihydroxy-2,3-dioxohexanoate + H+ + NADPH in the cytosol. 3-Dehydro-L-gulonate:NAD+ 2-oxidoreductase (EC 1.1.1.130), encoded by (WP_000869032.1 or BE74_RS03745) or (WP_000869032.1 or BE74_RS03745). MetaNetX MNXR5409.
- (4R,5S)-4,5,6-trihydroxy-2,3-dioxohexanoate + H+ + NADH => 3-dehydro-L-gulonate + NAD+ in the cytosol. 2,3 dioxo-L-gulonate reductase (EC 1.1.1.-), encoded by (WP_000869032.1 or BE74_RS03745) or (BE74_RS03745 or WP_000869032.1). MetaNetX MNXR1722.

Genes: WP_001198699.1, WP_000869032.1, BE74_RS03745, BE74_RS05545, BE74_RS07480, BE74_RS06075, WP_001199377.1, BE74_RS03180, WP_000151734.1, BE74_RS22365, BE74_RS12020, BE74_RS14165, WP_001170701.1, BE74_RS04010, WP_000603508.1, BE74_RS07485, BE74_RS15950, WP_000853969.1, WP_000635545.1, WP_001295424.1, WP_000187455.1, BE74_RS06070, BE74_RS00525, BE74_RS07800, WP_000013588.1, WP_000848199.1, BE74_RS22980, WP_000208194.1, WP_000438582.1, BE74_RS22985, WP_001274680.1, BE74_RS22725, 766166.3.4263_38.peg, 766166.3.5155_37.peg, WP_000888642.1, BE74_RS22370, WP_000144076.1, BE74_RS02115, WP_000854633.1, BE74_RS14445, BE74_RS12105, WP_000704881.1, BE74_RS03790, WP_001149592.1, WP_000790009.1, BE74_RS01440

Subsystem: Pentose and glucuronate interconversions